Ubiquinone and other terpenoid-quinone biosynthesis in Klebsiella pneumoniae NTUH K2044
Subsystem of AGORA2 Klebsiella pneumoniae NTUH K2044, a genome-scale metabolic model of Klebsiella pneumoniae NTUH K2044, version 2.01. It holds 24 reactions and 18 genes.
Reactions are grouped by the subsystem they have in other AGORA2 strains.

1. oxidoreductase (2OMMBOX), EC 1.14.13.-
   2-Octaprenyl-3-methyl-6-methoxy-1,4-benzoquinone + NADPH + O2 -> H2O + NADP+ + 2-Octaprenyl-3-methyl-5-hydroxy-6-methoxy-1,4-benzoquinone  (cytoplasm)
   Genes: 484021.4.1432_16.peg
   MetaNetX MNXR60025

2. 3-demethylubiquinone-9 3-o-methyltransferase (DMQMT2), EC 2.1.1.64
   S-Adenosyl-L-methionine + 2-Octaprenyl-3-methyl-5-hydroxy-6-methoxy-1,4-benzoquinone <-> S-Adenosyl-L-homocysteine + Ubiquinone-8  (cytoplasm)
   Genes: 484021.4.1682_11.peg or 484021.4.1682_11.peg or 484021.4.3382_11.peg or 484021.4.3382_11.peg
   MetaNetX MNXR85363

3. S-adenosylmethione:2-demthylmenaquinone methyltransferase (menaquinone 8) (AMMQT8r)
   2-Demethylmenaquinone 8 + S-Adenosyl-L-methionine <-> S-Adenosyl-L-homocysteine + H+ + Menaquinone 8  (cytoplasm)
   Genes: 484021.4.171.peg
   MetaNetX MNXR68360

4. S-adenosylmethione:2-demthylmenaquinole methyltransferase (menaquinone 8) (AMMQLT8), EC 2.1.1.163
   2-Demethylmenaquinol 8 + S-Adenosyl-L-methionine -> S-Adenosyl-L-homocysteine + H+ + Menaquinol 8  (cytoplasm)
   MetaNetX MNXR710

5. Chorismate pyruvate lyase (CHRPL), EC 4.1.3.40
   chorismate -> 4-hydroxybenzoate + Pyruvate  (cytoplasm)
   Genes: 484021.4.250_1.peg
   MetaNetX MNXR1161

6. Hydroxybenzoate octaprenyltransferase (HBZOPT), EC 2.5.1.39
   4-hydroxybenzoate + all-trans-Octaprenyl diphosphate -> 3-Octaprenyl-4-hydroxybenzoate + Diphosphate  (cytoplasm)
   Genes: 484021.4.251_4.peg
   MetaNetX MNXR55621

7. Octaprenyl-hydroxybenzoate decarboxylase (OPHBDC), EC 4.1.1.-
   3-Octaprenyl-4-hydroxybenzoate + H+ -> 2-Octaprenylphenol + CO2  (cytoplasm)
   Genes: 484021.4.180_6.peg
   MetaNetX MNXR3978

8. R04987 (NOPHMO), EC 1.14.13.-
   2-Octaprenylphenol + H+ + NADPH + O2 -> 2-Octaprenyl-6-hydroxyphenol + H2O + NADP+  (cytoplasm)
   Genes: 484021.4.4057.peg
   MetaNetX MNXR15867

9. 2-octaprenyl-6-hydroxyphenol methylase (OHPHM), EC 2.1.1.222, 2.1.1.64
   2-Octaprenyl-6-hydroxyphenol + S-Adenosyl-L-methionine -> 2-Octaprenyl-6-methoxyphenol + S-Adenosyl-L-homocysteine + H+  (cytoplasm)
   Genes: 484021.4.1682_11.peg or 484021.4.1682_11.peg or 484021.4.3382_11.peg or 484021.4.3382_11.peg
   MetaNetX MNXR3953

10. 2-octaprenyl-6-methoxyphenol hydroxylase (2OMPHH), EC 1.14.13.-
   2-Octaprenyl-6-methoxyphenol + O2 -> 2-Octaprenyl-6-methoxy-1,4-benzoquinone + H2O  (cytoplasm)
   Genes: 484021.4.4058.peg
   MetaNetX MNXR80794

11. 2-octaprenyl-6-methoxyphenol hydroxylase (anaerobic) (OMPHHX3), EC 1.14.13.-
   2-Octaprenyl-6-methoxyphenol + 2 ATP + 3 H2O + NAD+ -> 2-Octaprenyl-6-methoxy-1,4-benzoquinol + 2 ADP + 3 H+ + NADH + 2 phosphate  (cytoplasm)

12. 2-Octaprenyl-6-methoxy-benzoquinol methylase (OMBZLM), EC 2.1.1.201
   2-Octaprenyl-6-methoxy-1,4-benzoquinol + S-Adenosyl-L-methionine -> 2-Octaprenyl-3-methyl-6-methoxy- 1,4-benzoquinol + S-Adenosyl-L-homocysteine + H+  (cytoplasm)
   MetaNetX MNXR69584

13. 2-Octaprenyl-3-methyl-6-methoxy-1,4-benzoquinol hydroxylase (anaerobic) (OMMBLHX3), EC 1.14.13.-
   2-Octaprenyl-3-methyl-6-methoxy- 1,4-benzoquinol + 2 ATP + 3 H2O + NAD+ -> 2-Octaprenyl-3-methyl-5-hydroxy-6-methoxy-1,4-benzoquinol + 2 ADP + 3 H+ + NADH + 2 phosphate  (cytoplasm)
   MetaNetX MNXR69587

14. 3-Dimethylubiquinonol 3-methyltransferase (DMQMT), EC 2.1.1.64
   2-Octaprenyl-3-methyl-5-hydroxy-6-methoxy-1,4-benzoquinol + S-Adenosyl-L-methionine -> S-Adenosyl-L-homocysteine + H+ + Ubiquinol-8  (cytoplasm)
   MetaNetX MNXR1632

15. 2-Octaprenylphenol hydroxylase (anaerobic) (OPHHX3)
   2-Octaprenylphenol + 2 ATP + 3 H2O + NAD+ -> 2-Octaprenyl-6-hydroxyphenol + 2 ADP + 3 H+ + NADH + 2 phosphate  (cytoplasm)
   MetaNetX MNXR3981

16. isochorismate synthase (ICHORS), EC 5.4.99.6
   chorismate <-> Isochorismate  (cytoplasm)
   Genes: 484021.4.3405.peg
   MetaNetX MNXR3070

17. 2-succinyl-5-enolpyruvyl-6-hydroxy-3-cyclohexene-1-carboxylic-acid synthase (SEPHCHS), EC 2.2.1.9
   2-Oxoglutarate + H+ + Isochorismate -> 2-Succinyl-5-enolpyruvyl-6-hydroxy-3-cyclohexene-1-carboxylate + CO2  (cytoplasm)
   Genes: 484021.4.3404.peg
   MetaNetX MNXR57284

18. 2-succinyl-6-hydroxy-2,4-cyclohexadiene-1-carboxylate synthase (SHCHCS3), EC 4.2.99.20
   2-Succinyl-5-enolpyruvyl-6-hydroxy-3-cyclohexene-1-carboxylate -> 2-Succinyl-6-hydroxy-2,4-cyclohexadiene-1-carboxylate + Pyruvate  (cytoplasm)
   Genes: 484021.4.3403.peg
   MetaNetX MNXR57288

19. O-succinylbenzoate-CoA synthase (SUCBZS), EC 4.2.1.-
   2-Succinyl-6-hydroxy-2,4-cyclohexadiene-1-carboxylate -> H2O + o-Succinylbenzoate  (cytoplasm)
   Genes: 484021.4.3401.peg
   MetaNetX MNXR4945

20. o-succinylbenzoate-CoA ligase (SUCBZL), EC 6.2.1.26
   ATP + CoA + o-Succinylbenzoate -> AMP + Diphosphate + O-Succinylbenzoyl-CoA  (cytoplasm)
   Genes: 484021.4.3400.peg
   MetaNetX MNXR4944

21. 1,4-dihydroxy-2-naphthoyl-CoA synthase (DHNAS)
   H+ + O-Succinylbenzoyl-CoA -> 1,4-Dihydroxy-2-naphthoyl-CoA + H2O  (cytoplasm)
   Genes: KP1_RS18125

22. 1,4-dihydroxy-2-naphthoyl-CoA hydrolase (NCOAH)
   1,4-Dihydroxy-2-naphthoyl-CoA + H2O -> CoA + 1,4-Dihydroxy-2-naphthoate + H+  (cytoplasm)
   Genes: 484021.4.2856.peg

23. 1,4-dihydroxy-2-naphthoate octaprenyltransferase (DHNAOT)
   1,4-Dihydroxy-2-naphthoate + all-trans-Octaprenyl diphosphate -> 2-Demethylmenaquinone 8 + CO2 + H+ + Diphosphate  (cytoplasm)
   Genes: 484021.4.77.peg

24. naphthoate synthase (NPHS), EC 4.1.3.36
   O-Succinylbenzoyl-CoA -> CoA + 1,4-Dihydroxy-2-naphthoate  (cytoplasm)
   Genes: 484021.4.3402.peg
   MetaNetX MNXR3857